Amino Acid Metabolism in an organism or community that the file does not name (part 2 of 2)
Subsystem of Model Exported from COBRA Toolbox (felipeg210303/Bacillus_GEMs_Paper), a genome-scale metabolic model of an organism or community that the file does not name. It holds 312 reactions and 1 gene.

- Glycine + H2O + O2 → Glyoxylate + Hydrogen peroxide + Ammonium in the cytoplasm. Glycine oxidase (EC 1.4.3.19, 1.4.3.3), no gene assigned.
- ATP + L-Methionine + L-Serine → ADP + H+ + Phosphate + Ser Met in the cytoplasm. L amino acid ligase  Ser Met, no gene assigned.
- ATP + L-Methionine + L-Threonine → ADP + H+ + Phosphate + Thr-Met in the cytoplasm. L amino acid ligase  Thr Met, no gene assigned.
- ATP + 2 L-Methionine → ADP + H+ + Met-Met + Phosphate in the cytoplasm. L amino acid ligase  met met, no gene assigned.
- ATP + L-Methionine + L-Phenylalanine → ADP + H+ + Met-Phe + Phosphate in the cytoplasm. L amino acid ligase  met phe, no gene assigned.
- ATP + L-Methionine + L-Tyrosine → ADP + H+ + Met-Tyr + Phosphate in the cytoplasm. L amino acid ligase  Met Tyr, no gene assigned.
- ATP + L-Histidine + L-Methionine → ADP + H+ + Met-His + Phosphate in the cytoplasm. L amino acid ligase  met his, no gene assigned.
- ATP + H2O + L-Methionine → S-Adenosyl-L-methionine + Phosphate + Diphosphate in the cytoplasm. Methionine adenosyltransferase (EC 2.5.1.6), no gene assigned.
- S-Adenosyl-L-methionine + H+ ⇌ S-Adenosylmethioninamine + CO2 in the cytoplasm. Adenosylmethionine decarboxylase (EC 4.1.1.50), no gene assigned.
- S-Adenosylmethioninamine + Spermidine → 5-Methylthioadenosine + H+ + Spermine in the cytoplasm. Spermine synthase (EC 2.5.1.16, 2.5.1.22), no gene assigned.
- 2 Acetyl-CoA + Spermine → 2 CoA + N1 N12 Diacetylspermine + 2 H+ in the cytoplasm. Spermidine acetyltransferase  spermine, no gene assigned.
- S-Adenosyl-L-methionine + Cytosine ⇌ 5-Methylcytosine + S-Adenosyl-L-homocysteine + H+ in the cytoplasm. Cytosine 5 methyltransferase (EC 2.1.1.37), no gene assigned.
- S-Adenosyl-L-homocysteine + H+ + 5 Methyltetrahydropteroyltri L glutamate ⇌ S-Adenosyl-L-methionine + Tetrahydropteroyltri L glutamate in the cytoplasm. 5-methyltetrahydropteroyltriglutamate methyltransferase, no gene assigned.
- S-Adenosyl-L-methionine + L-Homocysteine → S-Adenosyl-L-homocysteine + H+ + L-Methionine in the cytoplasm. Homocysteine S-methyltransferase (EC 2.1.1, 2.1.1.10), no gene assigned.
- ATP + L-Leucine + TRNA(Leu) → AMP + L-Leucyl-tRNA(Leu) + Diphosphate in the cytoplasm. Leucyl-tRNA synthetase (EC 6.1.1.4), no gene assigned.
- ATP + L-Leucine + L-Serine → ADP + H+ + Phosphate + Ser Leu in the cytoplasm. L amino acid ligase  ser leu, no gene assigned.
- ATP + L-Leucine + L-Threonine → ADP + H+ + Phosphate + Thr-Leu in the cytoplasm. L amino acid ligase  Thr Leu, no gene assigned.
- ATP + L-Histidine + L-Serine → ADP + H+ + Phosphate + Ser His in the cytoplasm. L amino acid ligase  ser his, no gene assigned.
- H2O + L-Histidinal|L-histidinal + NAD+ ⇌ 2 H+ + L-Histidine + NADH in the cytoplasm. histidinol dehydrogenase (EC 1.1.1.23), no gene assigned.
- L-Histidinol + NAD+ ⇌ H+ + L-Histidinal|L-histidinal + NADH in the cytoplasm. histidinol dehydrogenase (EC 1.1.1.23), no gene assigned.
- 2-Oxoacid + Ornithine → L-Aminoacid | L-2-Aminoacid + L-Glutamate 5-semialdehyde in the cytoplasm. L-Ornithine:2-oxo-acidaminotransferase, no gene assigned.
- L-Arginine + H2O ⇌ Ornithine + Urea in the cytoplasm. Arginase (EC 3.5.3.1), no gene assigned.
- H2O + 2 H+ + Urea → CO2 + 2 Ammonium in the cytoplasm. Urease (EC 3.5.1.5), no gene assigned.
- H2O + NADP+ + Succinic semialdehyde → 2 H+ + NADPH + Succinate in the cytoplasm. Succinate-semialdehyde dehydrogenase (NADP) (EC 1.2.1.16, 1.2.1.79), no gene assigned.
- Cystathionine|L-Cystathionine|cystathionine + H+ + Succinate ⇌ L-Cysteine + O-Succinyl-L-homoserine in the cytoplasm. Cystathionine gamma-synthase (EC 2.5.1.48), no gene assigned.
- L-Homoserine + Succinyl-CoA ⇌ CoA + O-Succinyl-L-homoserine in the cytoplasm. Homoserine O-succinyltransferase (EC 2.3.1.46), no gene assigned.
- Hydrogen sulfide + O-Succinyl-L-homoserine → L-Homocysteine + Succinate in the cytoplasm. O succinylhomoserine lyase  H2S (EC 2.5.1.-, 2.5.1.48), no gene assigned.
- L-Homocysteine + S-Methyl-L-methionine → H+ + 2 L-Methionine in the cytoplasm. Homocysteine Methyltransferase (EC 2.1.1.10), no gene assigned.
- L-Homocysteine + L-Serine ⇌ Cystathionine|L-Cystathionine|cystathionine + H2O in the cytoplasm. Cystathionine beta-synthase (EC 4.2.1.22), no gene assigned.
- Cystathionine|L-Cystathionine|cystathionine + H2O → 2-Oxobutanoate + L-Cysteine + Ammonium in the cytoplasm. Cystathionine gamma-lyase (EC 4.4.1.1), no gene assigned.
- Cystathionine|L-Cystathionine|cystathionine + H2O → L-Homocysteine + Ammonium + Pyruvate in the cytoplasm. Cystathionine beta-lyase (EC 4.4.1.8), no gene assigned.
- 5-Methyltetrahydropteroyltri-L-glutamate + L-Homocysteine → L-Methionine + Tetrahydropteroyltri-L-glutamate in the cytoplasm. 5-methyltetrahydropteroyltriglutamate--homocysteine methyltransferase (EC 2.1.1.14), no gene assigned.
- 5-Methyltetrahydrofolate + L-Homocysteine → H+ + L-Methionine + 5,6,7,8-Tetrahydrofolate in the cytoplasm. Methionine synthase (EC 2.1.1.13), no gene assigned.
- S aminomethyldihydrolipoamide + 5,6,7,8-Tetrahydrofolate → Dihydrolipoamide + 5,10-Methylenetetrahydrofolate + Ammonium in the cytoplasm. GCC2 (EC 2.1.2.10), no gene assigned.
- Dihydrolipoamide + Glutaryl-CoA ⇌ [Dihydrolipoyllysine-residuesuccinyltransferase]S-glutaryldihydrolipoyllysine + CoA in the cytoplasm. Glutaryl-CoA:dihydrolipoamideS-succinyltransferase, no gene assigned.
- 2-Oxoadipate + Lipoamide ⇌ [Dihydrolipoyllysine-residuesuccinyltransferase]S-glutaryldihydrolipoyllysine + CO2 in the cytoplasm. 2-Oxoadipate:lipoamde2-oxidoreductase(decarboxylatingandacceptor-succinylating), no gene assigned.
- 2-Methylbutanoyl-CoA + Dihydrolipoamide ⇌ CoA + [Dihydrolipoyllysine-residue (2-methylpropanoyl)transferase] S-(2-methylbutanoyl)dihydrolipoyllysine|S-(2-Methylbutanoyl)-dihydr... <Preview truncated at 128 characters> in the cytoplasm. Dihydrolipoamide acyltransferase component of branched-chain alpha-keto acid dehydrogenase complex (EC 2.3.1.168), no gene assigned.
- Dihydrolipoamide + Isovaleryl-CoA ⇌ CoA + [Dihydrolipoyllysine-residue (2-methylpropanoyl)transferase] S-(3-methylbutanoyl)dihydrolipoyllysine|S-(3-Methylbutanoyl)-dihydr... <Preview truncated at 128 characters> in the cytoplasm. Dihydrolipoamide acyltransferase component of branched-chain alpha-keto acid dehydrogenase complex (EC 2.3.1.168), no gene assigned.
- S Aminomethyldihydrolipoylprotein + 5,6,7,8-Tetrahydrofolate → Dihydrolipolprotein + 5,10-Methylenetetrahydrofolate + Ammonium in the cytoplasm. Glycine cleavage complex (EC 2.1.2.10), no gene assigned.
- Dihydrolipolprotein + NAD+ → H+ + Lipoylprotein + NADH in the cytoplasm. Glycine-cleavage complex (EC 1.8.1.4), no gene assigned.
- [Protein]-S8-aminomethyldihydrolipoyllysine + 5,6,7,8-Tetrahydrofolate → Dihydrolipoylprotein + 5,10-Methylenetetrahydrofolate + Ammonium in the cytoplasm. [protein]-S8-aminomethyldihydrolipoyllysine:tetrahydrofolateaminomethyltransferase(ammonia-forming), no gene assigned.
- L-Homocysteine + L-Serine → L-Cystathionine + H2O in the cytoplasm. Cystathionine beta synthase (EC 4.2.1.22), no gene assigned.
- L-Cystathionine + H2O → L-Homocysteine + Ammonium + Pyruvate in the cytoplasm. Cystathionine b-lyase (EC 4.4.1.8), no gene assigned.
- Methanethiol + O-Succinyl-L-homoserine → H+ + L-Methionine + Succinate in the cytoplasm. O succinylhomoserine lyase  methanethiol (EC 4.2.99.9), no gene assigned.
- H2O + O-Succinyl-L-homoserine → 2-Oxobutanoate + H+ + Ammonium + Succinate in the cytoplasm. O succinylhomoserine lyase  elimination   reversible (EC 2.5.1.48, 4.2.99.9, 4.3.1), no gene assigned.
- H2O + NAD+ + Succinic semialdehyde → 2 H+ + NADH + Succinate in the cytoplasm. Succinate-semialdehyde dehydrogenase (NAD) (EC 1.2.1.16, 1.2.1.24), no gene assigned.
- H2O + O-Phospho-L-serine → Phosphate + L-Serine in the cytoplasm. Phosphoserine phosphatase (L-serine) (EC 3.1.3.3), no gene assigned.
- L-Serine → Dehydroalanine + H2O in the cytoplasm. L-serinehydro-lyase (EC 4.3.1.17), no gene assigned.
- ATP + H+ + L-Serine → Diphosphate + (L-Seryl)adenylate in the cytoplasm. Aminoglycoside 6-adenylyltransferase (EC 2.7.7.-), no gene assigned.
- ATP + L-Serine + L-Valine → ADP + H+ + Phosphate + Ser Val in the cytoplasm. L amino acid ligase  Ser Val, no gene assigned.
- ATP + L-Isoleucine + L-Serine → ADP + H+ + Phosphate + Ser Ile in the cytoplasm. L amino acid ligase  Ser Ile, no gene assigned.
- ATP + L-Phenylalanine + L-Serine → ADP + H+ + Phosphate + Ser Phe in the cytoplasm. L amino acid  ser phe, no gene assigned.
- ATP + L-Serine + L-Tyrosine → ADP + H+ + Phosphate + Ser Tyr in the cytoplasm. L amino acid ligase  Ser Tyr, no gene assigned.
- ATP + 2 L-Serine → ADP + H+ + Phosphate + Ser Ser in the cytoplasm. L amino acid ligase  Ser Ser, no gene assigned.
- Acetyl-CoA + L-Serine ⇌ O-Acetyl-L-serine + CoA in the cytoplasm. Serine O-acetyltransferase (EC 2.3.1.30), no gene assigned.
- O-Acetyl-L-serine + Thiosulfate → Acetate + S-Sulfo-L-cysteine in the cytoplasm. O-acetyl-L-serine sulfhydrylase (EC 2.5.1.47), no gene assigned.
- ATP + L-Serine + TRNA(Ser) → AMP + Diphosphate + L-Seryl-tRNA(Ser) in the cytoplasm. Seryl-tRNA synthetase (EC 6.1.1.11), no gene assigned.
- ATP + L-Serine + TRNA(SeCys) → AMP + Diphosphate + L-Seryl-tRNA(Sec) in the cytoplasm. Seryl-tRNA synthetase (selenocystein) (EC 6.1.1.11), no gene assigned.
- Indole + L-Serine → H2O + L-Tryptophan in the cytoplasm. Tryptophan synthase (indole) (EC 4.2.1.122, 4.2.1.20), no gene assigned.
- L-Serine → Ammonium + Pyruvate in the cytoplasm. L-serine deaminase (EC 4.3.1.15, 4.3.1.17, 4.3.1.19), no gene assigned.
- 4-Hydroxy-2-oxoglutarate|4-Hydroxy-2-oxoglutaric acid|D-4-Hydroxy-2-oxoglutarate + D-Aspartate ⇌ 4-Hydroxy-L-glutamate + Oxaloacetate in the cytoplasm. D-alanine aminotransferase (EC 2.6.1.21) (D-aspartate aminotransferase) (D-amino acid aminotransferase) (D-amino acid transamina... <Preview truncated at 128 characters>, no gene assigned.
- 4-Hydroxy-L-glutamate + 2 H+ + NADH ⇌ H2O + L-4-Hydroxyglutamate semialdehyde|L-4-Hydroxyglutamatesemialdehyde + NAD+ in the cytoplasm. Delta-1-pyrroline-5-carboxylate dehydrogenase (EC 1.5.1.12), no gene assigned.
- (R)-2,3-Dihydroxy-3-methylpentanoate → R 2 Oxo 3 methylpentanoate + H2O in the cytoplasm. Dihydroxy acid dehydratase  2 3 dihydroxy 3 methylpentanoate, no gene assigned.
- H2O + L-Isoleucine + NAD+ ⇌ R 2 Oxo 3 methylpentanoate + H+ + NADH + Ammonium in the cytoplasm. Isoleucine dehydrogenase (EC 1.4.1.20, 1.4.1.9), no gene assigned.
- 3-Phosphoadenylyl sulfate + Reduced thioredoxin → 2 H+ + Adenosine 3,5-bisphosphate + Sulfite + Oxidized thioredoxin in the cytoplasm. Phosphoadenylyl-sulfate reductase (thioredoxin) (EC 1.8.4.8), no gene assigned.
- 1 2 dihydroxy 3 keto 5 methylthiopentene + O2 → 3 Methylthiopropionate + Carbon monoxide + Formate in the cytoplasm. 1 2 dihydroxy 3 keto 5 methylthiopentene dioxygenase  3 methylthiopropionate, no gene assigned.
- Acetyl-CoA + Spermidine → N1-Acetylspermidine + CoA + H+ in the cytoplasm. Spermidine acetyltransferase (EC 2.3.1.57), no gene assigned.
- Cys Gly + H2O → L-Cysteine + Glycine in the cytoplasm. Alanyl aminopeptidase (cys-gly) (EC 3.4.11.1, 3.4.11.2, 3.4.11.23), no gene assigned.
- H2O + L-Prolinylglycine → Glycine + L-Proline in the cytoplasm. Aminopeptidase (pro-gly), no gene assigned.
- 4 Guanidinobutanamide + H2O → 4 Guanidinobutanoate + Ammonium in the cytoplasm. GUANIDINOBUTANAMIDE-NH3-RXN (EC 3.5.1.4), no gene assigned.
- H2O + Indole 3 acetamide → Indole 3 acetate + Ammonium in the cytoplasm. Amidase (EC 3.5.1.4), no gene assigned.
- Acetamide + H2O → Acetate + Ammonium in the cytoplasm. Amidase (EC 3.5.1.4), no gene assigned.
- H2O + S 3 Hydroxyisobutyryl CoA → 3-Hydroxy-2-methylpropanoate + CoA + 2 H+ in the cytoplasm. 3 hydroxyisobutyryl CoA hydrolase (EC 3.1.2.4), no gene assigned.
- 3-Hydroxy-2-methylpropanoate + NAD+ → 2-Methyl-3-oxopropanoate + H+ + NADH in the cytoplasm. 3 hydroxyisobutyrate dehydrogenase, no gene assigned.
- 2-Methyl-3-oxopropanoate + CoA + NAD+ → CO2 + NADH + Propanoyl-CoA in the cytoplasm. Methylmalonate semialdehyde dehydrogenase (EC 1.2.1.27), no gene assigned.
- H2O + S-Ribosyl-L-homocysteine → L-Homocysteine + D-Ribose in the cytoplasm. 5 deoxyribos 5 ylhomocysteinase (EC 4.4.1.21), encoded by GAP.
- L-Cysteate → CO2 + Taurine in the cytoplasm. Sulfinoalanine decarboxylase (EC 4.1.1.15, 4.1.1.29), encoded by GAP.
- (R)-Methylmalonyl-CoA ⇌ (S)-Methylmalonyl-CoA in the cytoplasm. Methylmalonyl-CoA epimerase (EC 5.1.99.1), no gene assigned.
- L 1 Pyrroline 3 hydroxy 5 carboxylate + 2 H2O + NAD+ → 4-Hydroxy-L-glutamate + 2 H+ + NADH in the cytoplasm. 3-hydroxy-1-pyrroline-5-carboxylate dehydrogenase (EC 1.5.1.12), no gene assigned.
- D-Alanyl-D-alanine + H2O → 2 D-Alanine in the extracellular space. D alanyl aminopeptidase (EC 3.4.13.22), no gene assigned.
- ATP + L-Isoleucine + TRNA(Ile) → AMP + L-Isoleucyl-tRNA(Ile) + Diphosphate in the cytoplasm. Isoleucyl-tRNA synthetase (EC 6.1.1.5), no gene assigned.
- S-Ribosyl-L-homocysteine → 4,5-dihydroxy-2,3-pentanedione + L-Homocysteine in the cytoplasm. S-ribosylhomocysteine cleavage enzyme (EC 4.4.1.21), no gene assigned.
- ATP + TRNA(Val) + L-Valine → AMP + Diphosphate + L-Valyl-tRNA(Val) in the cytoplasm. Valyl-tRNA synthetase (EC 6.1.1.9), no gene assigned.
- CoA + NAD+ + Propanal → H+ + NADH + Propanoyl-CoA in the cytoplasm. Methylmalonate-semialdehyde dehydrogenase (propanol) (EC 1.2.1.87), no gene assigned.
- CoA + Malonate semialdehyde + NAD+ → Acetyl-CoA + CO2 + NADH in the cytoplasm. Methylmalonate-semialdehyde dehydrogenase (malonic semialdehyde) (EC 1.2.1, 1.2.1.18, 1.2.1.27), no gene assigned.
- Acetyl-CoA + Demethylphosphinothricin|(2S)-2-Amino-4-(hydroxyphosphinyl)butanoic acid → CoA + N-Acetyldemethylphosphinothricin|N-Adpt in the cytoplasm. Putative phosphinothricin acetyltransferase ywnh (PPT N-acetyltransferase) (EC 2.3.1.183), no gene assigned.
- Acetyl-CoA + Glufosinate|Phosphinothricin|2-Amino-4-(hydroxymethylphosphinyl)butanoic acid ⇌ CoA + N-Acetylphosphinothricin|L-N-Acetylphosphinothricin|N-Acetyl-L-Glufosinate|N-Acetylphinothricin in the cytoplasm. Putative phosphinothricin acetyltransferase ywnh (PPT N-acetyltransferase) (EC 2.3.1.183), no gene assigned.
- CoA + S Methylmalonate semialdehyde + NAD+ → CO2 + NADH + Propanoyl-CoA in the cytoplasm. Methylmalonate semialdehyde dehydrogenase  acylating, no gene assigned.
- H2O + NAD+ + N2-Succinyl-L-glutamate 5-semialdehyde → 2 H+ + NADH + N2-Succinyl-L-glutamate in the cytoplasm. Succinylglutamic semialdehyde dehydrogenase (EC 1.2.1.71), no gene assigned.
- (R)-2,3-Dihydroxy-3-methylbutanoate → 3-Methyl-2-oxobutanoate + H2O in the cytoplasm. Dihydroxy-acid dehydratase (2,3-dihydroxy-3-methylbutanoate) (EC 4.2.1.9), no gene assigned.
- D-Erythrose 4-phosphate + H2O + Phosphoenolpyruvate → 2-Dehydro-3-deoxy-D-arabino-heptonate 7-phosphate + Phosphate in the cytoplasm. 3-deoxy-D-arabino-heptulosonate 7-phosphate synthetase (EC 2.5.1.54), no gene assigned.
- 2-Dehydro-3-deoxy-D-arabino-heptonate 7-phosphate → 3-Dehydroquinate + Phosphate in the cytoplasm. 3-dehydroquinate synthase (EC 4.2.3.4), no gene assigned.
- 3-Dehydroquinate ⇌ 3-Dehydroshikimate + H2O in the cytoplasm. 3-dehydroquinate dehydratase, irreversible (EC 4.2.1.10), no gene assigned.
- 3-Dehydroshikimate + H+ + NADPH ⇌ NADP+ + Shikimate in the cytoplasm. Shikimate dehydrogenase (EC 1.1.1.25, 1.1.1.282), no gene assigned.
- ATP + Shikimate → ADP + H+ + Shikimate 5-phosphate in the cytoplasm. Shikimate kinase (EC 2.7.1.71), no gene assigned.
- Phosphoenolpyruvate + Shikimate 5-phosphate ⇌ 5-O-(1-Carboxyvinyl)-3-phosphoshikimate + Phosphate in the cytoplasm. 3-phosphoshikimate 1-carboxyvinyltransferase (EC 2.5.1.19), no gene assigned.
- 5-O-(1-Carboxyvinyl)-3-phosphoshikimate → Chorismate + Phosphate in the cytoplasm. Chorismate synthase (EC 4.2.3.5), no gene assigned.
- Chorismate → Prephenate in the cytoplasm. Chorismate mutase (EC 5.4.99.5), no gene assigned.
- NAD+ + Prephenate → 3-(4-Hydroxyphenyl)pyruvate + CO2 + NADH in the cytoplasm. Prephenate dehydratase (EC 1.3.1.12), no gene assigned.
- H+ + Prephenate → CO2 + H2O + Phenylpyruvate in the cytoplasm. Prephenate dehydratase (EC 4.2.1.51, 4.2.1.91), no gene assigned.
- 3-Phospho-D-glycerate + NAD+ ⇌ 3-Phosphohydroxypyruvate + H+ + NADH in the cytoplasm. Phosphoglycerate dehydrogenase (EC 1.1.1.95), no gene assigned.
- 3-Hydroxyphenylacetate + H+ + NADH + O2 → 3,4-Dihydroxyphenylacetate|3,4-Dihydroxyphenylacetic acid|3,4-Dihydroxyphenyl acetate|3,4-Dihydroxyphenyl acetic acid|Homoprotoc... <Preview truncated at 128 characters> + H2O + NAD+ in the cytoplasm. 4-hydroxyphenylacetate 3-monooxygenase (EC 1.14.13.3) (EC 1.14.14.9), no gene assigned.
- H2O + N-Succinyl-LL-2,6-diaminoheptanedioate → LL-2,6-Diaminoheptanedioate + Succinate in the cytoplasm. Succinyl-diaminopimelate desuccinylase (EC 3.5.1.18), no gene assigned.
- ATP + TRNA(Tyr) + L-Tyrosine → AMP + Diphosphate + L-Tyrosyl-tRNA(Tyr) in the cytoplasm. Tyrosyl-tRNA synthetase (EC 6.1.1.1), no gene assigned.
- (3S)-3-Hydroxyadipyl-CoA → Hydrogen + 3-Oxoadipyl-CoA in the cytoplasm. 3-hydroxyadipyl-CoA dehydrogenase, no gene assigned.
- L-Glutamyl-tRNA(Glu) + H+ + NADPH → L-Glutamate 1-semialdehyde + NADP+ + TRNA (Glu) in the cytoplasm. Glutamyl-tRNA reductase (EC 1.2.1.70), no gene assigned.
- Betaine aldehyde + H2O + NAD+ → Glycine betaine + 2 H+ + NADH in the cytoplasm. Betaine aldehyde dehydrogenase (EC 1.2.1.8), no gene assigned.
- ATP + (R)-Glycerate → D-Glycerate 2-phosphate + ADP + H+ in the cytoplasm. Glycerate kinase (EC 2.7.1.165, 2.7.1.31), no gene assigned.
- 3-Carboxy-2-hydroxy-4-methylpentanoate ⇌ 2-Isopropylmaleate + H2O in the cytoplasm. 3-isopropylmalate dehydratase (EC 4.2.1.33), no gene assigned.
- 3-Carboxy-2-hydroxy-4-methylpentanoate + NAD+ → 3-Carboxy-4-methyl-2-oxopentanoate + H+ + NADH in the cytoplasm. 3-isopropylmalate dehydrogenase (EC 1.1.1.85), no gene assigned.
- 3-Carboxy-2-hydroxy-4-methylpentanoate + NAD+ → 4-Methyl-2-oxopentanoate + CO2 + H+ + NADH in the cytoplasm. (2R,3S)-3-isopropylmalate:NAD+oxidoreductase, no gene assigned.
- ATP + L-Phenylalanine + TRNA(Phe) → AMP + L-Phenylalanyl-tRNA(Phe) + Diphosphate in the cytoplasm. Phenylalanyl-tRNA synthetase (EC 6.1.1.20), no gene assigned.
- Gly-Asn + H2O → L-Asparagine + Glycine in the cytoplasm. Aminopeptidase, no gene assigned.
- Gly-Asp + H2O → L-Aspartate + Glycine in the cytoplasm. Aminopeptidase, no gene assigned.
- H2O + Proline-histidine-glutamine tripeptide → L-Glutamate + L-Histidine + L-Proline in the cytoplasm. Aminopeptidase, no gene assigned.
- H2O + Lysine-glutamine-glycine tripeptide → L-Glutamate + Glycine + L-Lysine in the cytoplasm. Aminopeptidase, no gene assigned.
- Glycine-glycine-glutamine tripeptide + H2O → L-Glutamine + 2 Glycine in the cytoplasm. Aminopeptidase, no gene assigned.
- H2O + Serine-glutamine-glycine tripeptide → L-Glutamate + Glycine + L-Serine in the cytoplasm. Aminopeptidase, no gene assigned.
- Gly-Glu + H2O → L-Glutamate + Glycine in the cytoplasm. Aminopeptidase, no gene assigned.
- Ala L asp L + H2O → L-Alanine + L-Aspartate in the cytoplasm. Aminopeptidase, no gene assigned.
- Ala-Gln + H2O → L-Alanine + L-Glutamine in the cytoplasm. Aminopeptidase, no gene assigned.
- Ala L glu L + H2O → L-Alanine + L-Glutamate in the cytoplasm. Aminopeptidase, no gene assigned.
- Ala-L-Thr-L + H2O → L-Alanine + L-Threonine in the cytoplasm. Aminopeptidase, no gene assigned.
- ATP + L-Threonine + TRNA(Thr) → AMP + Diphosphate + L-Threonyl-tRNA(Thr) in the cytoplasm. Threonyl-tRNA synthetase (EC 6.1.1.3), no gene assigned.
- L-Threonine → 2-Oxobutanoate + Ammonium in the cytoplasm. L-threonine deaminase (EC 4.3.1.19), no gene assigned.
- ATP + 2 L-Threonine → ADP + H+ + Phosphate + Thr-Thr in the cytoplasm. L amino acid ligase  Thr Thr, no gene assigned.
- ATP + L-Phenylalanine + L-Threonine → ADP + H+ + Phosphate + Thr-Phe in the cytoplasm. L amino acid ligase  Thr Phe, no gene assigned.
- NAD+ + L-Threonine → L-2-Amino-3-oxobutanoate + H+ + NADH in the cytoplasm. L-threonine dehydrogenase (EC 1.1.1.103), no gene assigned.
- ATP + H+ + Bicarbonate + L-Threonine → H2O + L-Threonylcarbamoyladenylate + Diphosphate in the cytoplasm. ATP:L-threonyl,bicarbonateadenylyltransferase, no gene assigned.
- Gly-Pro + H2O → Glycine + H+ + L-Proline in the cytoplasm. Aminopeptidase, no gene assigned.
- H2O + H+ + Met-Ala → L-Alanine + L-Methionine in the cytoplasm. Aminopeptidase, no gene assigned.
- Hydroxymethylglutaryl CoA → 3-Methylglutaconyl-CoA|trans-3-Methylglutaconyl-CoA|3-methylglutaconyl-CoA + H2O in the cytoplasm. Methylglutaconyl-CoA hydratase (EC 4.2.1.18), no gene assigned.
- 2-Methylprop-2-enoyl-CoA + H2O → (S)-3-Hydroxyisobutyryl-CoA in the cytoplasm. 3-hydroxyacyl-CoA dehydratase (3-hydroxyisobutyryl-CoA) (mitochondria) (EC 4.2.1.17), no gene assigned.
- 5 H+ + 3 NADH + Nitrite → 2 H2O + 3 NAD+ + Ammonium in the cytoplasm. Nitrite Reductase (NADH) (EC 1.7.1.15, 1.7.1.4), no gene assigned.
- Reduced glutathione + H2O → Cys Gly + L-Glutamate in the extracellular space. Gamma glutamyltransferase (EC 3.4.19, 3.4.19.13), no gene assigned.
- H2O + D-O-Phosphoserine → Phosphate + D-Serine in the cytoplasm. Phosphoserine phosphatase  D serine (EC 3.1.3.3), no gene assigned.
- D-Serine → Ammonium + Pyruvate in the cytoplasm. D-serine deaminase (EC 4.3.1.18), no gene assigned.
- ATP + 5-Phospho-alpha-D-ribose 1-diphosphate ⇌ Diphosphate + 1-(5-Phosphoribosyl)-ATP in the cytoplasm. ATP phosphoribosyltransferase (EC 2.4.2.17), no gene assigned.
- H2O + 1-(5-Phosphoribosyl)-ATP → H+ + Diphosphate + 1-(5-Phosphoribosyl)-AMP in the cytoplasm. Phosphoribosyl-ATP pyrophosphatase (EC 3.6.1.31), no gene assigned.
- H2O + H+ + 1-(5-Phosphoribosyl)-AMP → 1-(5-Phosphoribosyl)-5-[(5-phosphoribosylamino)methylideneamino]imidazole-4-carboxamide in the cytoplasm. Phosphoribosyl AMP cyclohydrolase (EC 3.5.4.19), no gene assigned.
- 1-(5-Phosphoribosyl)-5-[(5-phosphoribosylamino)methylideneamino]imidazole-4-carboxamide ⇌ 5-[(5-phospho-1-deoxyribulos-1-ylamino)methylideneamino]-1-(5-phosphoribosyl)imidazole-4-carboxamide in the cytoplasm. 1-(5-phosphoribosyl)-5-[(5-phosphoribosylamino)methylideneamino)imidazole-4-carboxamide isomerase (EC 5.3.1.16), no gene assigned.
- R-S-Cysteinylglycine + H2O → S-Substituted L-cysteine|R-S-Cysteine + Glycine in the cytoplasm. Probable cytosol aminopeptidase (EC 3.4.11.1) (Leucine aminopeptidase) (LAP) (Leucyl aminopeptidase), no gene assigned.
- Adenosine 5-phosphosulfate + ATP ⇌ ADP + H+ + 3-Phosphoadenylyl sulfate in the cytoplasm. Adenylyl-sulfate kinase (EC 2.7.1.25), no gene assigned.
- N Formyl L methionine + H2O → Formate + L-Methionine in the cytoplasm. Formylmethionine deformylase (EC 3.5.1.31), no gene assigned.
- 2-Phenylacetamide + H2O + H+ ⇌ Ammonium + Phenylacetic acid in the cytoplasm. Aliphatic amidase amiE (EC 3.5.1.4) (EC 3.5.1.11), no gene assigned.
- Benzamide + H2O → Benzoate + Ammonium in the cytoplasm. Aliphatic amidase amiE (EC 3.5.1.4), no gene assigned.
- 5-Oxoproline|Pyroglutamic acid|5-Pyrrolidone-2-carboxylic acid|Pyroglutamate|5-Oxo-L-proline|L-Pyroglutamic acid|L-5-Pyrrolidone... <Preview truncated at 128 characters> + ATP + 2 H2O → ADP + L-Glutamate + Phosphate in the cytoplasm. 5-oxo-L-prolineamidohydrolase(ATP-hydrolysing), no gene assigned.
- H2O + O2 + Sarcosine → Formaldehyde + Glycine + Hydrogen peroxide in the cytoplasm. Sarcosine oxidase (EC 1.5.3.1), no gene assigned.
- ATP + L-Homoserine → ADP + H+ + O-Phospho-L-homoserine in the cytoplasm. Homoserine kinase (EC 2.7.1.39), no gene assigned.
- H2O + O-Phospho-L-homoserine → Phosphate + L-Threonine in the cytoplasm. Threonine synthase (EC 4.2.3.1), no gene assigned.
- L-Aspartate 4-semialdehyde + H+ + NADH ⇌ L-Homoserine + NAD+ in the cytoplasm. Homoserine dehydrogenase  NADH   irreversible (EC 1.1.1.3), no gene assigned.
- L-Homoserine + NADP+ ⇌ L-Aspartate 4-semialdehyde + H+ + NADPH in the cytoplasm. Homoserine dehydrogenase (NADPH) (EC 1.1.1.3), no gene assigned.